A KEGG organism pathway
Organism: Rhodovulum sp. MB263 (Prokaryotes > Bacteria > Alphaproteobacteria > Rhodovulum)
Projected from a reference pathway through KEGG orthologs, so not all of it need apply to this organism.

Reaction sequence 1:
Step 1: Uracil <=> 5,6-Dihydrouracil. 5,6-Dihydrouracil + NAD+ <=> Uracil + NADH + H+ (R00977, EC 1.3.1.1). Catalysed by dihydropyrimidine dehydrogenase (NAD+) subunit PreT: B5V46_05220; dihydropyrimidine dehydrogenase (NAD+) subunit PreA: B5V46_05230.
Step 2: 5,6-Dihydrouracil <=> 3-Ureidopropionate. 5,6-Dihydrouracil + H2O <=> 3-Ureidopropionate (R02269, EC 3.5.2.2). Catalysed by dihydropyrimidinase: B5V46_17045, B5V46_05260.
Step 3: 3-Ureidopropionate <=> beta-Alanine. 3-Ureidopropionate + H2O <=> beta-Alanine + CO2 + Ammonia (R00905, EC 3.5.1.6). Catalysed by beta-ureidopropionase / N-carbamoyl-L-amino-acid hydrolase: B5V46_05250, B5V46_00845.
Step 4: New starting compound: Thymine => (R)-5,6-Dihydrothymine. (R)-5,6-Dihydrothymine + NAD+ <=> Thymine + NADH + H+ (R11026, EC 1.3.1.1). Catalysed by dihydropyrimidine dehydrogenase (NAD+) subunit PreT: B5V46_05220; dihydropyrimidine dehydrogenase (NAD+) subunit PreA: B5V46_05230.
Step 5: (R)-5,6-Dihydrothymine => (R)-3-Ureidoisobutyrate. (R)-5,6-Dihydrothymine + H2O <=> (R)-3-Ureidoisobutyrate (R03055, EC 3.5.2.2). Catalysed by dihydropyrimidinase: B5V46_17045, B5V46_05260.
Step 6: (R)-3-Ureidoisobutyrate => (R)-3-Amino-2-methylpropanoate. (R)-3-Ureidoisobutyrate + H2O <=> (R)-3-Amino-2-methylpropanoate + CO2 + Ammonia (R04666, EC 3.5.1.6). Catalysed by beta-ureidopropionase / N-carbamoyl-L-amino-acid hydrolase: B5V46_05250, B5V46_00845.

Further reactions:
Propanoyl-CoA <=> Propenoyl-CoA. Electron-transferring flavoprotein + Propanoyl-CoA <=> Reduced electron-transferring flavoprotein + Propenoyl-CoA (R04432, EC 1.3.8.1). Catalysed by butyryl-CoA dehydrogenase: B5V46_18375.
Propenoyl-CoA <=> 3-Hydroxypropionyl-CoA. 3-Hydroxypropionyl-CoA <=> Propenoyl-CoA + H2O (R03045, EC 4.2.1.17). Catalysed by 3-hydroxyacyl-CoA dehydrogenase / enoyl-CoA hydratase / 3-hydroxybutyryl-CoA epimerase: B5V46_12550.
3-Oxopropanoate => Acetyl-CoA. 3-Oxopropanoate + CoA + NAD+ <=> Acetyl-CoA + CO2 + NADH + H+ (R00705, EC 1.2.1.18, 1.2.1.27). Catalysed by malonate-semialdehyde dehydrogenase (acetylating) / methylmalonate-semialdehyde dehydrogenase: B5V46_07385.
3-Oxopropanoate => Acetyl-CoA. 3-Oxopropanoate + CoA + NADP+ <=> Acetyl-CoA + CO2 + NADPH + H+ (R00706, EC 1.2.1.18). Catalysed by malonate-semialdehyde dehydrogenase (acetylating) / methylmalonate-semialdehyde dehydrogenase: B5V46_07385.
3-Oxopropanoate <=> beta-Alanine. L-Alanine + 3-Oxopropanoate <=> Pyruvate + beta-Alanine (R00907, EC 2.6.1.18). Catalysed by beta-alanine--pyruvate transaminase: B5V46_05245.
beta-Alanine => Pantothenate. ATP + (R)-Pantoate + beta-Alanine <=> AMP + Diphosphate + Pantothenate (R02473, EC 6.3.2.1). Catalysed by pantoate--beta-alanine ligase: B5V46_13920.
3-Aminopropanal => beta-Alanine. 3-Aminopropanal + NAD+ + H2O <=> beta-Alanine + NADH + H+ (R00904, EC 1.2.1.3). Catalysed by aldehyde dehydrogenase (NAD+): B5V46_13900, B5V46_13955.
4-Aminobutyraldehyde => 4-Aminobutanoate. 4-Aminobutyraldehyde + NAD+ + H2O <=> 4-Aminobutanoate + NADH + H+ (R02549, EC 1.2.1.3). Catalysed by aldehyde dehydrogenase (NAD+): B5V46_13900, B5V46_13955.

The pathway described above: beta-Alanine metabolism - Rhodovulum sp. MB263
KEGG pathway rhm00410
Class: Metabolism > Metabolism of other amino acids

Modules complete in this genome:
Pyrimidine degradation, uracil => beta-alanine, thymine => 3-aminoisobutanoate (M00046)
